Path2Models BMID000000142037: Fatty acid biosynthesis
Organism: Clostridium botulinum (strain ATCC 19397 / Type A)
44 reactions and 13 genes.
The model assigns no subsystems; reactions are grouped by the KEGG pathway of their KEGG reaction, so a group may be only a fragment of its pathway. Arrows are two-way because the pipeline did not curate directions.

1. Hexadecanoyl-[acyl-carrier protein]:malonyl-CoA C-acyltransferase(decarboxylating, oxoacyl- and enoyl-reducing), EC 1.3.1.9, 2.3.1.86
   H(+) + NADH(2-) + trans-Hexadec-2-enoyl-[acp] <-> NAD(+) + palmitoyl-[acyl-carrier protein]  (intracellular)
   Genes: CLB_3682

2. R07762, EC 2.3.1.179, 2.3.1.199, 2.3.1.41
   CO(2) + 3-Oxostearoyl-[acp] + holo-[acyl-carrier protein] <-> carboxyacetyl-[acyl-carrier protein] + palmitoyl-[acyl-carrier protein]  (intracellular)
   Genes: CLB_3679

3. Hexadecanoyl-[acyl-carrier protein:malonyl-CoA C-acyltransferase(decarboxylating, oxoacyl- and enoyl-reducing and thioester-hydrolysing), EC 1.3.1.10, 2.3.1.85
   H(+) + trans-Hexadec-2-enoyl-[acp] + NADPH <-> NADP(+) + palmitoyl-[acyl-carrier protein]  (intracellular)
   Genes: CLB_3682

4. R07763, EC 1.1.1.100
   H(+) + 3-Oxostearoyl-[acp] + NADPH <-> 3-Hydroxyoctadecanoyl-[acp] + NADP(+)  (intracellular)
   Genes: CLB_0543 or CLB_3680

5. R07764, EC 4.2.1.134
   H2O + (2E)-Octadecenoyl-[acp] <-> 3-Hydroxyoctadecanoyl-[acp]  (intracellular)
   Genes: CLB_3677

6. (3R)-3-Hydroxypalmitoyl-[acyl-carrier-protein]:NADP+ oxidoreductase, EC 1.1.1.100, 2.3.1.85, 2.3.1.86
   H(+) + 3-oxopalmitoyl-[acyl-carrier protein] + NADPH <-> (3R)-3-Hydroxypalmitoyl-[acyl-carrier protein] + NADP(+)  (intracellular)
   Genes: CLB_0543 or CLB_3680

7. (3R)-3-Hydroxypalmitoyl-[acyl-carrier-protein] hydro-lyase, EC 2.3.1.85, 2.3.1.86, 4.2.1.59, 4.2.1.61
   H2O + trans-Hexadec-2-enoyl-[acp] <-> (3R)-3-Hydroxypalmitoyl-[acyl-carrier protein]  (intracellular)
   Genes: CLB_3677

8. (3R)-3-Hydroxytetradecanoyl-[acyl-carrier-protein]:NADP+ oxidoreductase, EC 1.1.1.100, 2.3.1.85, 2.3.1.86
   H(+) + 3-Oxotetradecanoyl-[acp] + NADPH <-> (3R)-3-Hydroxytetradecanoyl-[acyl-carrier protein] + NADP(+)  (intracellular)
   Genes: CLB_0543 or CLB_3680

9. (3R)-3-Hydroxypalmitoyl-[acyl-carrier-protein] hydro-lyase, EC 2.3.1.85, 2.3.1.86, 4.2.1.59, 4.2.1.61
   H2O + trans-Tetradec-2-enoyl-[acp] <-> (3R)-3-Hydroxytetradecanoyl-[acyl-carrier protein]  (intracellular)
   Genes: CLB_3677

10. (3R)-3-Hydroxydodecanoyl-[acyl-carrier-protein]:NADP+ oxidoreductase, EC 1.1.1.100, 2.3.1.85, 2.3.1.86
   H(+) + 3-Oxododecanoyl-[acp] + NADPH <-> (R)-3-Hydroxydodecanoyl-[acp] + NADP(+)  (intracellular)
   Genes: CLB_0543 or CLB_3680

11. (3R)-3-Hydroxybutanoyl-[acyl-carrier-protein] hydro-lyase, EC 2.3.1.85, 2.3.1.86, 4.2.1.58, 4.2.1.59, 4.2.1.60, 4.2.1.61
   H2O + trans-Dodec-2-enoyl-[acp] <-> (R)-3-Hydroxydodecanoyl-[acp]  (intracellular)
   Genes: CLB_3677

12. (3R)-3-Hydroxydecanoyl-[acyl-carrier-protein]:NADP+ oxidoreductase, EC 1.1.1.100, 2.3.1.85, 2.3.1.86
   H(+) + 3-Oxodecanoyl-[acp] + NADPH <-> (3R)-3-Hydroxydecanoyl-[acyl-carrier protein] + NADP(+)  (intracellular)
   Genes: CLB_0543 or CLB_3680

13. (3R)-3-Hydroxybutanoyl-[acyl-carrier-protein] hydro-lyase, EC 2.3.1.85, 2.3.1.86, 4.2.1.58, 4.2.1.59, 4.2.1.60, 4.2.1.61
   H2O + trans-Dec-2-enoyl-[acp] <-> (3R)-3-Hydroxydecanoyl-[acyl-carrier protein]  (intracellular)
   Genes: CLB_3677

14. (3R)-3-Hydroxyoctanoyl-[acyl-carrier-protein]:NADP+ oxidoreductase, EC 1.1.1.100, 2.3.1.85, 2.3.1.86
   H(+) + 3-Oxooctanoyl-[acp] + NADPH <-> (3R)-3-Hydroxyoctanoyl-[acyl-carrier protein] + NADP(+)  (intracellular)
   Genes: CLB_0543 or CLB_3680

15. (3R)-3-Hydroxybutanoyl-[acyl-carrier-protein] hydro-lyase, EC 2.3.1.85, 2.3.1.86, 4.2.1.58, 4.2.1.59, 4.2.1.61
   H2O + trans-Oct-2-enoyl-[acp] <-> (3R)-3-Hydroxyoctanoyl-[acyl-carrier protein]  (intracellular)
   Genes: CLB_3677

16. (3R)-3-Hydroxyhexanoyl-[acyl-carrier-protein]:NADP+ oxidoreductase, EC 1.1.1.100, 2.3.1.85, 2.3.1.86
   H(+) + 3-Oxohexanoyl-[acp] + NADPH <-> (R)-3-Hydroxyhexanoyl-[acp] + NADP(+)  (intracellular)
   Genes: CLB_0543 or CLB_3680

17. (3R)-3-Hydroxybutanoyl-[acyl-carrier-protein] hydro-lyase, EC 2.3.1.85, 2.3.1.86, 4.2.1.58, 4.2.1.59
   H2O + trans-Hex-2-enoyl-[acp] <-> (R)-3-Hydroxyhexanoyl-[acp]  (intracellular)
   Genes: CLB_3677

18. (3R)-3-Hydroxybutanoyl-[acyl-carrier protein]:NADP+ oxidoreductase, EC 1.1.1.100, 2.3.1.85, 2.3.1.86
   H(+) + acetoacetyl-[acyl-carrier protein] + NADPH <-> NADP(+) + (3R)-3-Hydroxybutanoyl-[acyl-carrier protein]  (intracellular)
   Genes: CLB_0543 or CLB_3680

19. (3R)-3-Hydroxybutanoyl-[acyl-carrier-protein] hydro-lyase, EC 4.2.1.58, 4.2.1.59
   H2O + But-2-enoyl-[acyl-carrier protein] <-> (3R)-3-Hydroxybutanoyl-[acyl-carrier protein]  (intracellular)
   Genes: CLB_3677

20. Tetradecanoyl-[acyl-carrier protein]:malonyl-CoA C-acyltransferase(decarboxylating, oxoacyl- and enoyl-reducing and thioester-hydrolysing), EC 1.3.1.10, 2.3.1.85
   H(+) + trans-Tetradec-2-enoyl-[acp] + NADPH <-> NADP(+) + myristoyl-[acyl-carrier protein]  (intracellular)
   Genes: CLB_3682

21. Tetradecanoyl-[acyl-carrier protein]:malonyl-CoA C-acyltransferase(decarboxylating, oxoacyl- and enoyl-reducing), EC 1.3.1.9, 2.3.1.86
   H(+) + NADH(2-) + trans-Tetradec-2-enoyl-[acp] <-> myristoyl-[acyl-carrier protein] + NAD(+)  (intracellular)
   Genes: CLB_3682

22. Tetradecanoyl-[acyl-carrier protein]:malonyl-[acyl-carrier-protein] C-acyltransferase (decarboxylating), EC 2.3.1.179, 2.3.1.180, 2.3.1.41, 2.3.1.85, 2.3.1.86
   CO(2) + 3-oxopalmitoyl-[acyl-carrier protein] + holo-[acyl-carrier protein] <-> carboxyacetyl-[acyl-carrier protein] + myristoyl-[acyl-carrier protein]  (intracellular)
   Genes: CLB_3679

23. Acyl-[acyl-carrier-protein]:malonyl-[acyl-carrier-protein] C-acyltransferase (decarboxylating), EC 2.3.1.179, 2.3.1.180, 2.3.1.41, 2.3.1.85, 2.3.1.86
   acetyl-[acyl-carrier protein] + carboxyacetyl-[acyl-carrier protein] <-> acetoacetyl-[acyl-carrier protein] + CO(2) + holo-[acyl-carrier protein]  (intracellular)
   Genes: CLB_0758 or CLB_3684 or CLB_3679

24. acetyl-CoA:[acyl-carrier-protein] S-acetyltransferase, EC 2.3.1.179, 2.3.1.180, 2.3.1.38, 2.3.1.41, 2.3.1.85, 2.3.1.86
   CoA + acetyl-[acyl-carrier protein] <-> acetyl-CoA(4-) + holo-[acyl-carrier protein]  (intracellular)
   Genes: CLB_0758 or CLB_3684

25. dodecanoyl-[acyl-carrier-protein]:malonyl-[acyl-carrier-protein] C-acyltransferase (decarboxylating), EC 2.3.1.179, 2.3.1.180, 2.3.1.41, 2.3.1.85, 2.3.1.86
   CO(2) + 3-Oxotetradecanoyl-[acp] + holo-[acyl-carrier protein] <-> carboxyacetyl-[acyl-carrier protein] + a dodecanoyl-[acp]  (intracellular)
   Genes: CLB_3679

26. Dodecanoyl-[acyl-carrier protein]:malonyl-CoA C-acyltransferase(decarboxylating, oxoacyl- and enoyl-reducing), EC 1.3.1.9, 2.3.1.86
   H(+) + NADH(2-) + trans-Dodec-2-enoyl-[acp] <-> a dodecanoyl-[acp] + NAD(+)  (intracellular)
   Genes: CLB_3682

27. Dodecanoyl-[acyl-carrier protein]: malonyl-CoA C-acyltransferase(decarboxylating, oxoacyl- and enoyl-reducing and thioester-hydrolysing), EC 1.3.1.10, 2.3.1.85
   H(+) + trans-Dodec-2-enoyl-[acp] + NADPH <-> NADP(+) + a dodecanoyl-[acp]  (intracellular)
   Genes: CLB_3682

28. Dodecanoyl-[acyl-carrier-protein] hydrolase, EC 3.1.2.14, 3.1.2.21
   H2O + a dodecanoyl-[acp] <-> H(+) + laurate + holo-[acyl-carrier protein]  (intracellular)

29. Decanoyl-[acyl-carrier protein]:malonyl-[acyl-carrier-protein] C-acyltransferase (decarboxylating), EC 2.3.1.179, 2.3.1.180, 2.3.1.41, 2.3.1.85, 2.3.1.86
   CO(2) + 3-Oxododecanoyl-[acp] + holo-[acyl-carrier protein] <-> decanoyl-[acyl-carrier protein] + carboxyacetyl-[acyl-carrier protein]  (intracellular)
   Genes: CLB_3679

30. Decanoyl-[acyl-carrier protein]:malonyl-CoA C-acyltransferase(decarboxylating, oxoacyl- and enoyl-reducing), EC 1.3.1.9, 2.3.1.86
   H(+) + NADH(2-) + trans-Dec-2-enoyl-[acp] <-> decanoyl-[acyl-carrier protein] + NAD(+)  (intracellular)
   Genes: CLB_3682

31. Decanoyl-[acyl-carrier protein]:malonyl-CoA C-acyltransferase(decarboxylating, oxoacyl- and enoyl-reducing and thioester-hydrolysing), EC 1.3.1.10, 2.3.1.85
   H(+) + trans-Dec-2-enoyl-[acp] + NADPH <-> decanoyl-[acyl-carrier protein] + NADP(+)  (intracellular)
   Genes: CLB_3682

32. Octanoyl-[acyl-carrier protein]:malonyl-CoA C-acyltransferase(decarboxylating, oxoacyl- and enoyl-reducing and thioester-hydrolysing), EC 1.3.1.10, 2.3.1.85
   H(+) + trans-Oct-2-enoyl-[acp] + NADPH <-> NADP(+) + octanoyl-[acyl-carrier protein]  (intracellular)
   Genes: CLB_3682

33. Hexanoyl-[acyl-carrier protein]:oxoacyl- and enoyl-reducing and thioester-hydrolysing), EC 1.3.1.10, 2.3.1.85
   H(+) + trans-Hex-2-enoyl-[acp] + NADPH <-> Hexanoyl-[acp] + NADP(+)  (intracellular)
   Genes: CLB_3682

34. Hexanoyl-[acyl-carrier protein]:malonyl-CoA C-acyltransferase(decarboxylating, oxoacyl- and enoyl-reducing), EC 1.3.1.9, 2.3.1.86
   H(+) + NADH(2-) + trans-Hex-2-enoyl-[acp] <-> Hexanoyl-[acp] + NAD(+)  (intracellular)
   Genes: CLB_3682

35. hexanoyl-[acyl-carrier protein]:malonyl-[acyl-carrier-protein] C-acyltransferase (decarboxylating), EC 2.3.1.179, 2.3.1.180, 2.3.1.41, 2.3.1.85, 2.3.1.86
   CO(2) + 3-Oxooctanoyl-[acp] + holo-[acyl-carrier protein] <-> carboxyacetyl-[acyl-carrier protein] + Hexanoyl-[acp]  (intracellular)
   Genes: CLB_3679

36. Octanoyl-[acyl-carrier protein]:malonyl-[acyl-carrier-protein] C-acyltransferase (decarboxylating), EC 2.3.1.179, 2.3.1.180, 2.3.1.41, 2.3.1.85, 2.3.1.86
   CO(2) + 3-Oxodecanoyl-[acp] + holo-[acyl-carrier protein] <-> carboxyacetyl-[acyl-carrier protein] + octanoyl-[acyl-carrier protein]  (intracellular)
   Genes: CLB_3679

37. butyryl-[acyl-carrier protein]:malonyl-[acyl-carrier-protein] C-acyltransferase (decarboxylating), EC 2.3.1.179, 2.3.1.180, 2.3.1.41, 2.3.1.85, 2.3.1.86
   CO(2) + 3-Oxohexanoyl-[acp] + holo-[acyl-carrier protein] <-> carboxyacetyl-[acyl-carrier protein] + Butyryl-[acp]  (intracellular)
   Genes: CLB_3679

38. Butyryl-[acyl-carrier protein]:malonyl-CoA C-acyltransferase(decarboxylating, oxoacyl- and enoyl-reducing), EC 1.3.1.9, 2.3.1.86
   H(+) + NADH(2-) + But-2-enoyl-[acyl-carrier protein] <-> Butyryl-[acp] + NAD(+)  (intracellular)
   Genes: CLB_3682

39. Butyryl-[acyl-carrier protein]:malonyl-CoA C-acyltransferase(decarboxylating, oxoacyl- and enoyl-reducing and thioester-hydrolysing), EC 1.3.1.10
   H(+) + But-2-enoyl-[acyl-carrier protein] + NADPH <-> Butyryl-[acp] + NADP(+)  (intracellular)
   Genes: CLB_3682

40. Octanoyl-[acyl-carrier protein]:malonyl-CoA C-acyltransferase(decarboxylating, oxoacyl- and enoyl-reducing), EC 1.3.1.9, 2.3.1.86
   H(+) + NADH(2-) + trans-Oct-2-enoyl-[acp] <-> NAD(+) + octanoyl-[acyl-carrier protein]  (intracellular)
   Genes: CLB_3682

41. R07765, EC 1.3.1.93
   H(+) + NADH(2-) + (2E)-Octadecenoyl-[acp] <-> Octadecanoyl-[acyl-carrier protein] + NAD(+)  (intracellular)
   Genes: CLB_3682

42. Malonyl-CoA:[acyl-carrier-protein] S-malonyltransferase, EC 2.3.1.0, 2.3.1.39, 2.3.1.85, 2.3.1.86
   CoA + carboxyacetyl-[acyl-carrier protein] <-> malonyl-CoA(5-) + holo-[acyl-carrier protein]  (intracellular)
   Genes: CLB_3681

43. Acetyl-CoA:carbon-dioxide ligase (ADP-forming), EC 6.4.1.2
   H(+) + malonyl-CoA(5-) + ADP + phosphate <-> acetyl-CoA(4-) + ATP + bicarbonate  (intracellular)
   Genes: CLB_3674 or CLB_3675 or CLB_3676 or CLB_3678

44. Palmitate:CoA ligase (AMP-forming), EC 6.2.1.12, 6.2.1.3
   diphosphate(3-) + AMP + palmitoyl-CoA <-> palmitate + CoA + ATP  (intracellular)
   Genes: MetaCyc_GH1E_2494_MONOMER